AGORA2 Helicobacter pylori Puno120: Purine synthesis
Organism: Helicobacter pylori Puno120
11 reactions and 6 genes.
Reactions are grouped by the subsystem they have in other AGORA2 strains.

1. adenylsuccinate lyase (ADSL1r), EC 4.3.2.2
   N6-(1,2-Dicarboxyethyl)-AMP <=> AMP + Fumarate  (cytoplasm)
   Genes: WP_000893908.1 or HPPN120_RS05210 or WP_000893908.1 or HPPN120_RS05210

2. adenylosuccinate lyase (ADSL2r), EC 4.3.2.2
   (S)-2-[5-Amino-1-(5-phospho-D-ribosyl)imidazole-4-carboxamido]succinate <=> 5-Amino-1-(5-Phospho-D-ribosyl)imidazole-4-carboxamide + Fumarate  (cytoplasm)
   Genes: HPPN120_RS05210 or WP_000893908.1 or WP_000893908.1 or HPPN120_RS05210

3. Phosphoribosylaminoimidazolecarboxamide Formyltransferase (AICART), EC 2.1.2.3
   10-Formyltetrahydrofolate + 5-Amino-1-(5-Phospho-D-ribosyl)imidazole-4-carboxamide <=> 5-Formamido-1-(5-phospho-D-ribosyl)imidazole-4-carboxamide + 5,6,7,8-Tetrahydrofolate  (cytoplasm)

4. IMP Cyclohydrolase (IMPC), EC 2.1.2.3, 3.5.4.10
   H2O + IMP <=> 5-Formamido-1-(5-phospho-D-ribosyl)imidazole-4-carboxamide  (cytoplasm)

5. Glutamine Phosphoribosyldiphosphate Amidotransferase (GLUPRT), EC 2.4.2.14
   L-glutamine + H2O + 5-Phospho-alpha-D-ribose 1-diphosphate => L-glutamate + Diphosphate + 5-Phospho-beta-D-ribosylamine  (cytoplasm)
   Genes: HPPN120_RS06090 or WP_000658967.1

6. phosphoribosylglycinamide synthetase (PRAGS), EC 6.3.4.13
   ATP + Glycine + 5-Phospho-beta-D-ribosylamine => ADP + N1-(5-Phospho-D-ribosyl)glycinamide + H+ + phosphate  (cytoplasm)
   Genes: 1055528.4.1182.peg

7. phosphoribosylglycinamide formyltransferase, irreversible (GARFTi), EC 2.1.2.2
   10-Formyltetrahydrofolate + N1-(5-Phospho-D-ribosyl)glycinamide => N2-Formyl-N1-(5-phospho-D-ribosyl)glycinamide + H+ + 5,6,7,8-Tetrahydrofolate  (cytoplasm)

8. Phosphoribosylformylglycinamidine Synthase (PRFGS), EC 6.3.5.3
   ATP + N2-Formyl-N1-(5-phospho-D-ribosyl)glycinamide + L-glutamine + H2O => ADP + 2-(Formamido)-N1-(5-phospho-D-ribosyl)acetamidine + L-glutamate + H+ + phosphate  (cytoplasm)

9. phosphoribosylaminoimidazole synthase (PRAIS), EC 6.3.3.1
   ATP + 2-(Formamido)-N1-(5-phospho-D-ribosyl)acetamidine => ADP + 5-amino-1-(5-phospho-D-ribosyl)imidazole + 2 H+ + phosphate  (cytoplasm)
   Genes: 1055528.4.1071_11.peg

10. Phosphoribosylaminoimidazole carboxylase (AIRC4), EC 4.1.1.21
   5-amino-1-(5-phospho-D-ribosyl)imidazole + ATP + Bicarbonate => 5-amino-1-(5-phospho-D-ribosyl)imidazole-4-carboxylate + ADP + H+ + phosphate  (cytoplasm)

11. phosphoribosylaminoimidazolesuccinocarboxamide synthase (PRASCSi), EC 6.3.2.6
   5-amino-1-(5-phospho-D-ribosyl)imidazole-4-carboxylate + L-aspartate + ATP => (S)-2-[5-Amino-1-(5-phospho-D-ribosyl)imidazole-4-carboxamido]succinate + ADP + H+ + phosphate  (cytoplasm)